Mycolic acid biosynthesis - Bartonella henselae BM1374165
KEGG pathway bhs00074
Organism: Bartonella henselae BM1374165 (Prokaryotes > Bacteria > Alphaproteobacteria > Bartonella)
The steps and any description are KEGG's general ones. This genome's genes are matched to them by orthology.
Class: Metabolism > Lipid metabolism

Reactions:
- Malonyl-CoA + Acyl-carrier protein => Malonyl-[acyl-carrier protein]. Malonyl-CoA + Acyl-carrier protein <=> CoA + Malonyl-[acyl-carrier protein] (R01626, EC 2.3.1.39). Catalysed by [acyl-carrier-protein] S-malonyltransferase: fabD (BM1374165_00515).
- Apo-[acyl-carrier protein] => Acyl-carrier protein. CoA + Apo-[acyl-carrier protein] <=> Adenosine 3',5'-bisphosphate + Acyl-carrier protein (R01625, EC 2.7.8.7). Catalysed by holo-[acyl-carrier protein] synthase: acpS (BM1374165_00488).

Other genes on the map:
- acpP (BM1374165_00517): acyl carrier protein [K02078]
